Histidine metabolism in Salmonella paratyphi A (strain AKU_12601)
Subsystem of Path2Models BMID000000141324, a genome-scale metabolic model of Salmonella paratyphi A (strain AKU_12601). It holds 19 reactions and 23 genes.
The model assigns no subsystems; reactions are grouped by the KEGG pathway of their KEGG reaction, so a group may be only a fragment of its pathway. Arrows are two-way because the pipeline did not curate directions.

- H(+) + H2O + 4-Imidazolone-5-propanoate <-> H(+) + N-formimidoyl-L-glutamate(1-) in the intracellular. 4-imidazolone-5-propanoate amidohydrolase (EC 3.5.2.7), encoded by SSPA1832 or MetaCyc_GH9O_2729_MONOMER.
- H2O + N-formimidoyl-L-glutamate(1-) <-> formamide + L-glutamate in the intracellular. N-Formimino-L-glutamate formiminohydrolase (EC 3.5.3.8), encoded by SSPA1831 or MetaCyc_GH9O_2728_MONOMER.
- 3-(imidazol-4-yl)-2-oxopropyl phosphate(2-) + L-glutamate <-> L-histidinol phosphate(1-) + 2-oxoglutarate in the intracellular. 5-Amino-2-oxopentanoate:2-oxoglutarate aminotransferase (EC 2.6.1.9), encoded by SSPA0748 or MetaCyc_GH9O_958_MONOMER.
- H(+) + H2O + 4-oxoglutaramate <-> H(+) + NH4(+) + 2-oxoglutarate in the intracellular. R00270, no gene assigned.
- NH4(+) + trans-urocanate <-> L-histidine zwitterion in the intracellular. L-histidine ammonia-lyase (urocanate-forming) (EC 4.3.1.3), encoded by SSPA1829 or MetaCyc_GH9O_2725_MONOMER.
- H2O + L-histidinal + NAD(+) <-> 2 H(+) + NADH(2-) + L-histidine zwitterion in the intracellular. L-histidinal:NAD+ oxidoreductase (EC 1.1.1.23), encoded by SSPA0749 or MetaCyc_GH9O_959_MONOMER.
- H(+) + NADH(2-) + L-histidinal <-> L-histidinol(1+) + NAD(+) in the intracellular. L-Histidinol:NAD+ oxidoreductase (EC 1.1.1.23), encoded by SSPA0749 or MetaCyc_GH9O_959_MONOMER.
- L-histidinol(1+) + phosphate <-> L-histidinol phosphate(1-) + H2O in the intracellular. L-Histidinol-phosphate phosphohydrolase (EC 3.1.3.15), encoded by SSPA0747 or MetaCyc_GH9O_957_MONOMER.
- H2O + N-formimidoyl-L-glutamate(1-) <-> N-formyl-L-glutamate(2-) + NH4(+) in the intracellular. N-Formimino-L-glutamate iminohydrolase (EC 3.5.3.13), no gene assigned.
- formate + L-glutamate <-> N-formyl-L-glutamate(2-) + H2O in the intracellular. N-Formyl-L-glutamate amidohydrolase (EC 3.5.1.68), no gene assigned.
- H(+) + D-erythro-1-(imidazol-4-yl)glycerol 3-phosphate(2-) + 5-amino-1-(5-phospho-D-ribosyl)imidazole-4-carboxamide(2-) + L-glutamate <-> 5-[(5-phospho-1-deoxy-D-ribulos-1-ylimino)methylamino]-1-(5-phospho-D-ribosyl)imidazole-4-carboxamide + L-glutamine zwitterion in the intracellular. R04558 (EC 2.4.2.-, 4.1.3.-), encoded by SSPA0744 or SSPA0746 or MetaCyc_GH9O_954_MONOMER or MetaCyc_GH9O_956_MONOMER.
- 1-(5-phospho-D-ribosyl)-5-[(5-phospho-D-ribosylamino)methylideneamino]imidazole-4-carboxamide(4-) <-> 5-[(5-phospho-1-deoxy-D-ribulos-1-ylimino)methylamino]-1-(5-phospho-D-ribosyl)imidazole-4-carboxamide in the intracellular. N-(5'-Phospho-D-ribosylformimino)-5-amino-1- (5''-phospho-D-ribosyl)-4-imidazolecarboxamide ketol-isomerase (EC 5.3.1.16), encoded by SSPA0745 or MetaCyc_GH9O_955_MONOMER.
- L-glutamate + 5-formimidoyltetrahydrofolate(2-) <-> N-formimidoyl-L-glutamate(1-) + (6S)-5,6,7,8-tetrahydrofolate in the intracellular. 5-Formiminotetrahydrofolate:L-glutamate N-formiminotransferase (EC 2.1.2.5, 4.3.1.4), encoded by SSPA1831.
- ATP + 5-phosphoribosyl diphosphate <-> diphosphate(3-) + 1-(5-phospho-D-ribosyl)-ATP in the intracellular. 1-(5-phospho-D-ribosyl)-ATP:diphosphate phospho-alpha-D-ribosyl-transferase (EC 2.4.2.17), encoded by SSPA0750 or MetaCyc_GH9O_960_MONOMER.
- H(+) + diphosphate(3-) + 1-(5-phosphoribosyl)-5'-AMP <-> 1-(5-phospho-D-ribosyl)-ATP + H2O in the intracellular. Phosphoribosyl-ATP pyrophosphohydrolase (EC 3.6.1.31), encoded by SSPA0743 or MetaCyc_GH9O_953_MONOMER.
- 3-(imidazol-4-yl)-2-oxopropyl phosphate(2-) + H2O <-> D-erythro-1-(imidazol-4-yl)glycerol 3-phosphate(2-) in the intracellular. D-erythro-1-(Imidazol-4-yl)glycerol 3-phosphate hydro-lyase (EC 4.2.1.19), encoded by SSPA0747 or MetaCyc_GH9O_957_MONOMER.
- 1-(5-phospho-D-ribosyl)-5-[(5-phospho-D-ribosylamino)methylideneamino]imidazole-4-carboxamide(4-) <-> 1-(5-phosphoribosyl)-5'-AMP + H2O in the intracellular. 1-(5-phospho-D-ribosyl)-AMP 1,6-hydrolase (EC 3.5.4.19), encoded by SSPA0743 or MetaCyc_GH9O_953_MONOMER.
- H(+) + 4-Imidazolone-5-propanoate <-> H(+) + H2O + trans-urocanate in the intracellular. 4,5-Dihydro-4-oxo-5-imidazolepropanoate hydro-lyase (EC 4.2.1.49), encoded by MetaCyc_GH9O_2726_MONOMER.
- H(+) + H2O + 4-Imidazolone-5-propanoate <-> H(+) + formyl-isoglutamine in the intracellular. R04282, no gene assigned.